EMBL GEMs Lactobacillus suebicus DSM 5007 KCTC 3549: Methylglyoxal Metabolism
Organism: Lactobacillus suebicus DSM 5007 KCTC 3549
5 reactions and 6 genes.
The model file names no subsystems; reactions are grouped by the subsystem or pathway that their identifiers have in BiGG, VMH, KEGG or MetaCyc, so a group may be only a fragment of its pathway.

1. Methylglyoxal synthase (MGSA), EC 4.2.3.3
   Dihydroxyacetone phosphate → Methylglyoxal + Phosphate  (cytosol)
   Genes: WP_010621686.1 (can also be spontaneous)

2. Aldose reductase (methylglyoxal) (ALR2), EC 1.1.1.-
   H+ + Methylglyoxal + NADPH → Acetol + NADP+  (cytosol)
   Genes: WP_010621112.1 or WP_010622704.1 or WP_010622711.1

3. L-Lactaldehyde:NADP+ 1-oxidoreductase (LALDO3), EC 1.2.1.49
   H+ + Methylglyoxal + NADPH → L-Lactaldehyde + NADP+  (cytosol)
   Genes: WP_010621152.1

4. Lactoylglutathione lyase (LGTHL), EC 4.4.1.5
   Reduced glutathione + Methylglyoxal → (R)-S-Lactoylglutathione  (cytosol)
   Genes: WP_010621930.1

5. Hydroxyacylglutathione hydrolase (GLYOX), EC 3.1.2.6
   H2O + (R)-S-Lactoylglutathione → Reduced glutathione + H+ + D-Lactate  (cytosol)

Genes: WP_010621112.1, WP_010622704.1, WP_010622711.1, WP_010621152.1, WP_010621930.1, WP_010621686.1